lipoate biosynthesis and incorporation (yeast) in Thalassiosira pseudonana
Subsystem of 16bestgem Thalassiosira pseudonana, a genome-scale metabolic model of Thalassiosira pseudonana. It holds 4 reactions and 56 genes.

reaction | equation | compartment | EC | gene rule | PMID
RXN-13037: octanoyl:GcvH transferase | an octanoyl-[acp] + [glycine cleavage system lipoyl-carrier protein]-L-lysine -> a [glycine-cleavage complex H protein] N6-octanoyl-L-lysine + a soluble [acyl-carrier protein] + H+ | cytosol | - | (THAPS_263147) or (THAPSDRAFT_21159) or (THAPSDRAFT_10314) or (THAPSDRAFT_32016) or (THAPSDRAFT_24950 and THAPSDRAFT_3777 and THAPSDRAFT_10100 and THAPSDRAFT_11722 and THAPSDRAFT_268354 and THAPSDRAFT_21000 and THAPSDRAFT_9299 and THAPSDRAFT_24952 and THAPSDRAFT_10013 and THAPSDRAFT_10016 and THAPSDRAFT_23143 and THAPSDRAFT_bd727 and THAPSDRAFT_6211 and THAPS_11028 and THAPSDRAFT_8727 and THAPSDRAFT_24953 and THAPSDRAFT_11138 and THAPSDRAFT_3035 and THAPSDRAFT_3215 and THAPSDRAFT_23653 and THAPSDRAFT_22651 and THAPSDRAFT_23152 and THAPSDRAFT_11267 and THAPSDRAFT_3036 and THAPSDRAFT_3591 and THAPSDRAFT_8221 and THAPSDRAFT_269826 and THAPSDRAFT_21850 and THAPSDRAFT_10098 and THAPSDRAFT_268403 and THAPSDRAFT_20999 and THAPSDRAFT_11266 and THAPSDRAFT_10693 and THAPSDRAFT_4058 and THAPSDRAFT_2604 and THAPSDRAFT_21001 and THAPSDRAFT_9297 and THAPSDRAFT_8897 and THAPSDRAFT_264690 and THAPSDRAFT_7955 and THAPSDRAFT_2524 and THAPS_10816 and THAPSDRAFT_22495) | -
RXN-14950 | 2 S-adenosyl-L-methionine + a [glycine-cleavage complex H protein] N6-octanoyl-L-lysine + 2 a sulfurated + 2 a reduced [2Fe-2S] ferredoxin -> a [glycine-cleavage complex H protein] N6-[(R)-lipoyl]-L-lysine + 2 L-methionine + 2 an unsulfurated + 2 5'-deoxyadenosine + 2 an oxidized [2Fe-2S] ferredoxin | cytosol | - | (THAPS_6885) or (THAPSDRAFT_46) or (THAPSDRAFT_31845) or (THAPSDRAFT_19048 and THAPSDRAFT_31885 and THAPSDRAFT_31472 and THAPS_263127) or (THAPSDRAFT_31673) or (THAPSDRAFT_22350) or (THAPSDRAFT_31845 and THAPSDRAFT_31673) or (THAPS_263147) | -
RXN-14957 | 2 S-adenosyl-L-methionine + a [pyruvate dehydrogenase E2 protein] N6-octanoyl-L-lysine + 2 a sulfurated + 2 a reduced [2Fe-2S] ferredoxin -> a [pyruvate dehydrogenase E2 protein] N6-lipoyl-L-lysine + 2 L-methionine + 2 5'-deoxyadenosine + 2 an unsulfurated + 2 an oxidized [2Fe-2S] ferredoxin | cytosol | - | (THAPSDRAFT_22350) or (THAPSDRAFT_46) or (THAPSDRAFT_31845 and THAPSDRAFT_31673) or (THAPSDRAFT_31673) or (THAPSDRAFT_31845) or (THAPSDRAFT_19048 and THAPSDRAFT_31885 and THAPSDRAFT_31472 and THAPS_263127) or (THAPS_6885) or (THAPS_263147) | -
RXN-14959 | 2 S-adenosyl-L-methionine + a [2-oxoglutarate-dehydrogenase E2 protein] N6-octanoyl-L-lysine + 2 a sulfurated + 2 a reduced [2Fe-2S] ferredoxin -> a [2-oxoglutarate dehydrogenase E2 protein] N6-lipoyl-L-lysine + 2 L-methionine + 2 5'-deoxyadenosine + 2 an unsulfurated + 2 an oxidized [2Fe-2S] ferredoxin | cytosol | - | (THAPS_6885) or (THAPSDRAFT_46) or (THAPSDRAFT_31845) or (THAPSDRAFT_19048 and THAPSDRAFT_31885 and THAPSDRAFT_31472 and THAPS_263127) or (THAPSDRAFT_31673) or (THAPSDRAFT_22350) or (THAPSDRAFT_31845 and THAPSDRAFT_31673) or (THAPS_263147) | -